A KEGG organism pathway
Organism: Chlamydia psittaci GR9 (Prokaryotes > Bacteria > Chlamydiota > Chlamydia)
Genes are placed on KEGG's reference pathway by orthology. The organism may not use every step.

Reactions:
  L-Arginine => Agmatine. L-Arginine <=> Agmatine + CO2 (R00566, EC 4.1.1.19). Catalysed by arginine decarboxylase: aaxB (B598_0777).
  L-erythro-4-Hydroxyglutamate => (4R)-4-Hydroxy-2-oxoglutarate. L-erythro-4-Hydroxyglutamate + 2-Oxoglutarate <=> (4R)-4-Hydroxy-2-oxoglutarate + L-Glutamate (R05052, EC 2.6.1.1). Catalysed by aspartate aminotransferase: B598_0006.

The pathway described above: Arginine and proline metabolism - Chlamydia psittaci GR9
KEGG pathway cpsg00330
Class: Metabolism > Amino acid metabolism
